One subsystem of AGORA2 Clostridium bifermentans ATCC 19299, a genome-scale metabolic model of Clostridium bifermentans ATCC 19299, version 2.01: 14 reactions and 8 genes.

1. 1-deoxy-D-xylulose 5-phosphate synthase, EC 4.1.3.37
   Glyceraldehyde 3-phosphate + H+ + Pyruvate → CO2 + 1-deoxy-D-xylulose 5-phosphate  (cytosol)
   Genes: g.208271.CDS.1107

2. 1-deoxy-D-xylulose reductoisomerase, reversible, EC 1.1.1.267
   1-deoxy-D-xylulose 5-phosphate + H+ + NADPH ⇌ 2-C-methyl-D-erythritol 4-phosphate + NADP+  (cytosol)
   Genes: g.208271.CDS.1183

3. 2-C-methyl-D-erythritol 4-phosphate cytidylyltransferase, EC 2.7.7.60
   2-C-methyl-D-erythritol 4-phosphate + CTP + H+ → 4-(cytidine 5-diphospho)-2-C-methyl-D-erythritol + Diphosphate  (cytosol)
   Genes: g.208271.CDS.111

4. 4-(cytidine 5-diphospho)-2-C-methyl-D-erythritol kinase, EC 2.7.1.148
   4-(cytidine 5-diphospho)-2-C-methyl-D-erythritol + ATP → 2-phospho-4-(cytidine 5-diphospho)-2-C-methyl-D-erythritol + ADP + H+  (cytosol)
   Genes: g.208271.CDS.362

5. 2-C-methyl-D-erythritol 2,4-cyclodiphosphate synthase, EC 4.6.1.12
   2-phospho-4-(cytidine 5-diphospho)-2-C-methyl-D-erythritol → 2-C-methyl-D-erythritol 2,4-cyclodiphosphate + CMP  (cytosol)
   Genes: g.208271.CDS.240

6. 2C-methyl-D-erythritol 2,4 cyclodiphosphate dehydratase, EC 1.17.7.1
   2-C-methyl-D-erythritol 2,4-cyclodiphosphate + NADH → 1-hydroxy-2-methyl-2-(E)-butenyl 4-diphosphate + H2O + NAD+  (cytosol)
   Genes: g.208271.CDS.1403

7. 1-hydroxy-2-methyl-2-(E)-butenyl 4-diphosphate reductase (dmpp), EC 1.17.1.2
   1-hydroxy-2-methyl-2-(E)-butenyl 4-diphosphate + H+ + NADH → Dimethylallyl diphosphate + H2O + NAD+  (cytosol)
   Genes: g.208271.CDS.3414

8. 4-hydroxy-3-methylbut-2-enyl diphosphate reductase (NADP), reversible, EC 1.17.1.2
   1-hydroxy-2-methyl-2-(E)-butenyl 4-diphosphate + H+ + NADPH ⇌ Dimethylallyl diphosphate + H2O + NADP+  (cytosol)
   Genes: g.208271.CDS.3414

9. 1-hydroxy-2-methyl-2-(E)-butenyl 4-diphosphate reductase (ipdp), EC 1.17.1.2
   1-hydroxy-2-methyl-2-(E)-butenyl 4-diphosphate + H+ + NADH → H2O + Isopentenyl diphosphate + NAD+  (cytosol)
   Genes: g.208271.CDS.3414

10. geranylgeranyltranstransferase, EC 2.5.1.81
   2-trans,6-trans,10-trans-geranylgeranyl diphosphate(3-) + Isopentenyl diphosphate → all-trans-Pentaprenyl diphosphate + Diphosphate  (cytosol)
   Genes: g.208271.CDS.2888

11. trans-pentaprenyltranstransferase, EC 2.5.1.90
   Isopentenyl diphosphate + all-trans-Pentaprenyl diphosphate → all-trans-Hexaprenyl diphosphate + Diphosphate  (cytosol)
   Genes: g.208271.CDS.2888

12. trans-hexaprenyltranstransferase, EC 2.5.1.30
   all-trans-Hexaprenyl diphosphate + Isopentenyl diphosphate → all-trans-Heptaprenyl diphosphate + Diphosphate  (cytosol)
   Genes: unknown gene and g.208271.CDS.2888

13. all-trans-Heptaprenyltransferase, EC 2.5.1.90
   all-trans-Heptaprenyl diphosphate + Isopentenyl diphosphate → all-trans-Octaprenyl diphosphate + Diphosphate  (cytosol)

14. isopentenyl-diphosphateNAD(P)+ oxidoreductase, EC 1.17.1.2
   1-hydroxy-2-methyl-2-(E)-butenyl 4-diphosphate + H+ + NADPH → H2O + Isopentenyl diphosphate + NADP+  (cytosol)
   Genes: g.208271.CDS.3414

Subsystem: Terpenoid backbone biosynthesis